SGB_010 (petemeng/metagenomics-best-practices): PWY-8112
Organism: an organism or community that the file does not name
6 reactions and 5 genes.

1. 5,10-Methylenetetrahydromethanopterin:coenzyme-F420 oxidoreductase (rxn03079_c0), EC 1.5.98.1
   H+ + Coenzyme F420 + 5,10-Methylenetetrahydromethanopterin <=> 5,10-Methenyltetrahydromethanopterin + Reduced coenzyme F420  (cytosol)
   Genes: SGB_010__k141_30050_109
   KEGG R04456; MetaNetX MNXR108899

2. 4-hydroxyphenylpyruvate:5-amino-6-(D-ribitylamino)uracil 4-hydroxybenzyltransferase (rxn16233_c0), EC 2.5.1.147
   H2O + 4--1-D-Ribitylamino-5-aminouracil + 2 S-Adenosyl-L-methionine + p-hydroxyphenylpyruvate => 2 H+ + NH3 + 2 L-Methionine + 2 5'-Deoxyadenosine + Oxalate + 7,8-didemethyl-8-hydroxy-5-deazariboflavin  (cytosol)
   Genes: SGB_010__k141_47662_12 or SGB_010__k141_7626_139

3. (2S)-lactyl-2-diphospho-5'-guanosine:7,8-didemethyl-8-hydroxy-5-deazariboflavin lactylphosphotransferase (rxn16235_c0), EC 2.7.8.28
   7,8-didemethyl-8-hydroxy-5-deazariboflavin + lactyl-(2)-diphospho-(5')-guanosine => H+ + GMP + 10-[(2S,3S,4R)-5-{[(1S)-1-carboxylatoethyl phosphonato]oxy}-2,3,4-trihydroxypentyl]-8-hydroxy- 2,4-dioxo-2H,3H,4H,10H-pyrimido[4,5-b]quinolin-3-ide  (cytosol)
   Genes: SGB_010__k141_33110_43

4. GTP:2-phospho-L-lactate guanylyltransferase (rxn16234_c0), EC 2.7.7.68
   GTP + (2S)-2-(phosphonatooxy)propanoate <=> PPi + lactyl-(2)-diphospho-(5')-guanosine  (cytosol)
   Genes: SGB_010__k141_3973_68

5. rxn42355_c0, EC 2.5.1.147
   4--1-D-Ribitylamino-5-aminouracil + S-Adenosyl-L-methionine + L-Tyrosine => 2 H+ + L-Methionine + 5'-Deoxyadenosine + 1-({5-amino-5-[(4-hydroxyphenyl)methyl]-2,6-dioxo-1,2,5,6-tetrahydropyrimidin-4-yl}amino)-1-deoxy-D-ribitol + Iminoglycine  (cytosol)
   Genes: SGB_010__k141_47662_12 or SGB_010__k141_7626_139

6. rxn43368_c0, EC 2.5.1.147
   S-Adenosyl-L-methionine + 1-({5-amino-5-[(4-hydroxyphenyl)methyl]-2,6-dioxo-1,2,5,6-tetrahydropyrimidin-4-yl}amino)-1-deoxy-D-ribitol => NH3 + L-Methionine + 5'-Deoxyadenosine + 7,8-didemethyl-8-hydroxy-5-deazariboflavin  (cytosol)
   Genes: SGB_010__k141_47662_12 or SGB_010__k141_7626_139

Genes: SGB_010__k141_30050_109, SGB_010__k141_47662_12, SGB_010__k141_7626_139, SGB_010__k141_3973_68, SGB_010__k141_33110_43